Murein Recycling in Pseudomonas putida KT2440
Subsystem of iJN1462 (nk17111025-hub/ATCC23270-GEM), a genome-scale metabolic model of Pseudomonas putida KT2440. It holds 34 reactions and 18 genes.
The model file names no subsystems; reactions are grouped by the subsystem or pathway that their identifiers have in BiGG, VMH, KEGG or MetaCyc, so a group may be only a fragment of its pathway.

1. L alanyl gamma L glutamate peptidase, EC 3.4.13.18
   L alanineL glutamate + H2O → L_Alanine + L_Glutamate  (cytosol)
   Genes: pepA [PP_0980] or pepN [PP_2017]

2. murein D D endopeptidase murein3px4p periplasm
   H2O + two disacharide linked murein units tripeptide crosslinked tetrapeptide A2pm D ala middle of chain → two linked disacharide tetrapeptide and tripeptide murein units uncrosslinked middle of chain  (periplasm)
   Genes: dacB [PP_2098] or pbpG [PP_3794]

3. murein lytic transglycosylase murein4p3p periplasm
   two linked disacharide tetrapeptide and tripeptide murein units uncrosslinked middle of chain → N Acetyl D glucosamine anhydrous N Acetylmuramyl tripeptide + N Acetyl D glucosamine anhydrous N Acetylmuramyl tetrapeptide  (periplasm)
   Genes: mltB [PP_4805] or PP_4971 or PP_2130

4. N Acetyl D glucosamine anhydrous N Acetylmuramyl tripeptide amidase periplasm
   N Acetyl D glucosamine anhydrous N Acetylmuramyl tripeptide + H2O → L alanine D glutamate meso 2 6 diaminoheptanedioate + N Acetyl D glucosamine anhydrous N Acetylmuramic acid  (periplasm)
   Genes: amiC [PP_4897]

5. Tripeptide (LalaDgluMdap) transport via ABC system (periplasm)
   L alanine D glutamate meso 2 6 diaminoheptanedioate [periplasm] + ATP [cytosol] + H2O [cytosol] → L alanine D glutamate meso 2 6 diaminoheptanedioate [cytosol] + ADP [cytosol] + H [cytosol] + Phosphate [cytosol]
   Genes: PP_4147 or PP_4148 or PP_4149 or PP_4150

6. UDP N acetylmuramateL alanyl gamma D glutamyl meso diaminopimelate ligase
   L alanine D glutamate meso 2 6 diaminoheptanedioate + ATP + UDP N acetylmuramate → ADP + H + Phosphate + UDP N acetylmuramoylL alanyl D gamma glutamyl meso 2 6 diaminopimelate  (cytosol)
   Genes: mpl [PP_0547]

7. GlcNAc anhMurNAc transport in via proton symport periplasm
   N Acetyl D glucosamine anhydrous N Acetylmuramic acid [periplasm] + H [periplasm] → N Acetyl D glucosamine anhydrous N Acetylmuramic acid [cytosol] + H [cytosol]
   Genes: ampG [PP_1355]

8. N Acetyl D glucosamine anhydrous N Acetylmuramyl beta 1 4 N acetylglucosaminidase
   N Acetyl D glucosamine anhydrous N Acetylmuramic acid + H2O → N Acetyl D glucosamine + 1 6 anhydrous N Acetylmuramate  (cytosol)
   Genes: nagZ [PP_2145]

9. 1 6 anhydrous N Acetylmuramate kinase
   1 6 anhydrous N Acetylmuramate + ATP + H2O → N acetylmuramate 6 phosphate + ADP + H  (cytosol)
   Genes: anmK [PP_0434]

10. GlcNAc anhMurNAc tripeptide transport in via proton symport periplasm
   N Acetyl D glucosamine anhydrous N Acetylmuramyl tripeptide [periplasm] + H [periplasm] → N Acetyl D glucosamine anhydrous N Acetylmuramyl tripeptide [cytosol] + H [cytosol]
   Genes: ampG [PP_1355]

11. N Acetyl D glucosamine anhydrous N Acetylmuramyl tripeptide amidase
   N Acetyl D glucosamine anhydrous N Acetylmuramyl tripeptide + H2O → L alanine D glutamate meso 2 6 diaminoheptanedioate + N Acetyl D glucosamine anhydrous N Acetylmuramic acid  (cytosol)
   Genes: ampD [PP_0789]

12. N Acetyl D glucosamine anhydrous N Acetylmuramyl tripeptide beta 1 4 N acetylglucosaminidase
   N Acetyl D glucosamine anhydrous N Acetylmuramyl tripeptide + H2O → N Acetyl D glucosamine + 1 6 anhydrous N Acetylmuramyl tripeptide  (cytosol)
   Genes: nagZ [PP_2145]

13. anhydrous N Acetylmuramyl tripeptide amidase
   1 6 anhydrous N Acetylmuramyl tripeptide + H2O → L alanine D glutamate meso 2 6 diaminoheptanedioate + 1 6 anhydrous N Acetylmuramate  (cytosol)
   Genes: ampD [PP_0789]

14. N Acetyl D glucosamine anhydrous N Acetylmuramyl tetrapeptide amidase periplasm
   N Acetyl D glucosamine anhydrous N Acetylmuramyl tetrapeptide + H2O → L alanine D glutamate meso 2 6 diaminoheptanedioate D alanine + N Acetyl D glucosamine anhydrous N Acetylmuramic acid  (periplasm)
   Genes: amiC [PP_4897]

15. tetrapeptide L D carboxypeptidase periplasm
   L alanine D glutamate meso 2 6 diaminoheptanedioate D alanine + H2O → L alanine D glutamate meso 2 6 diaminoheptanedioate + D_Alanine  (periplasm)

16. Tetrapeptide (LalaDgluMdapDala) transport via ABC system (periplasm)
   L alanine D glutamate meso 2 6 diaminoheptanedioate D alanine [periplasm] + ATP [cytosol] + H2O [cytosol] → L alanine D glutamate meso 2 6 diaminoheptanedioate D alanine [cytosol] + ADP [cytosol] + H [cytosol] + Phosphate [cytosol]
   Genes: PP_4147 or PP_4148 or PP_4149 or PP_4150

17. tetrapeptide L D carboxypeptidase
   L alanine D glutamate meso 2 6 diaminoheptanedioate D alanine + H2O → L alanine D glutamate meso 2 6 diaminoheptanedioate + D_Alanine  (cytosol)
   Genes: PP_4799

18. UDP N acetylmuramateL alanyl gamma D glutamyl meso diaminopimelate D alanine ligase
   L alanine D glutamate meso 2 6 diaminoheptanedioate D alanine + ATP + UDP N acetylmuramate → ADP + H + Phosphate + UDP N acetylmuramoylL alanyl D gamma glutamyl meso 2 6 diaminopimelate D alanine  (cytosol)
   Genes: mpl [PP_0547]

19. UDP N acetylmuramoyl L alanyl D gamma glutamyl meso 2 6 diaminopimelate D alanine L D carboxypeptidase
   H2O + UDP N acetylmuramoylL alanyl D gamma glutamyl meso 2 6 diaminopimelate D alanine → D_Alanine + UDP N acetylmuramoylL alanyl D gamma glutamyl meso 2 6 diaminopimelate  (cytosol)
   Genes: PP_4799

20. N Acetyl D glucosamine anhydrous N Acetylmuramyl tetrapeptide L D carboxypeptidase periplasmic
   N Acetyl D glucosamine anhydrous N Acetylmuramyl tetrapeptide + H2O → D_Alanine + N Acetyl D glucosamine anhydrous N Acetylmuramyl tripeptide  (periplasm)

21. GlcNAc anhMurNAc tetrapeptide transport in via proton symport periplasm
   N Acetyl D glucosamine anhydrous N Acetylmuramyl tetrapeptide [periplasm] + H [periplasm] → N Acetyl D glucosamine anhydrous N Acetylmuramyl tetrapeptide [cytosol] + H [cytosol]
   Genes: ampG [PP_1355]

22. N Acetyl D glucosamine anhydrous N Acetylmuramyl tetrapeptide amidase
   N Acetyl D glucosamine anhydrous N Acetylmuramyl tetrapeptide + H2O → L alanine D glutamate meso 2 6 diaminoheptanedioate D alanine + N Acetyl D glucosamine anhydrous N Acetylmuramic acid  (cytosol)
   Genes: ampD [PP_0789]

23. N Acetyl D glucosamine anhydrous N Acetylmuramyl tetrapeptide L D carboxypeptidase
   N Acetyl D glucosamine anhydrous N Acetylmuramyl tetrapeptide + H2O → D_Alanine + N Acetyl D glucosamine anhydrous N Acetylmuramyl tripeptide  (cytosol)
   Genes: PP_4799

24. N Acetyl D glucosamine anhydrous N Acetylmuramyl tetrapeptide beta 1 4 N acetylglucosaminidase
   N Acetyl D glucosamine anhydrous N Acetylmuramyl tetrapeptide + H2O → N Acetyl D glucosamine + 1 6 anhydrous N Acetylmuramyl tetrapeptide  (cytosol)
   Genes: nagZ [PP_2145]

25. anhydrous N Acetylmuramyl tetrapeptide amidase
   1 6 anhydrous N Acetylmuramyl tetrapeptide + H2O → L alanine D glutamate meso 2 6 diaminoheptanedioate D alanine + 1 6 anhydrous N Acetylmuramate  (cytosol)
   Genes: ampD [PP_0789]

26. anhydrous N Acetylmuramyl tetrapeptide L D carboxypeptidase
   1 6 anhydrous N Acetylmuramyl tetrapeptide + H2O → D_Alanine + 1 6 anhydrous N Acetylmuramyl tripeptide  (cytosol)
   Genes: PP_4799

27. murein D D endopeptidase murein5px4p periplasm
   H2O + two disacharide linked murein units pentapeptide crosslinked tetrapeptide A2pm D ala middle of chain → two linked disacharide pentapeptide and tetrapeptide murein units uncrosslinked middle of chain  (periplasm)
   Genes: dacB [PP_2098] or pbpG [PP_3794]

28. murein D D endopeptidase murein4px4px4p periplasm
   H2O + three disacharide linked murein units tetrapeptide crosslinked tetrapeptide A2pm D ala tetrapeptide corsslinked tetrapeptide A2pm D ala middle of chain → three disacharide linked murein units tetrapeptide crosslinked tetrapeptide A2pm D ala one uncrosslinked tetrapaptide middle of chain  (periplasm)
   Genes: dacB [PP_2098] or pbpG [PP_3794]

29. murein lytic transglycosylase murein4px4p4p periplasm
   three disacharide linked murein units tetrapeptide crosslinked tetrapeptide A2pm D ala one uncrosslinked tetrapaptide middle of chain → N Acetyl D glucosamine anhydrous N Acetylmuramyl tetrapeptide + two disacharide linked murein units tetrapeptide corsslinked tetrapeptide A2pm D ala middle of chain  (periplasm)
   Genes: mltB [PP_4805] or PP_4971 or PP_2130

30. murein D D endopeptidase murein4px4p periplasm
   H2O + two disacharide linked murein units tetrapeptide corsslinked tetrapeptide A2pm D ala middle of chain → two linked disacharide tetrapeptide murein units uncrosslinked middle of chain  (periplasm)
   Genes: dacB [PP_2098] or pbpG [PP_3794]

31. murein lytic transglycosylase murein4p4p periplasm
   two linked disacharide tetrapeptide murein units uncrosslinked middle of chain → 2 N Acetyl D glucosamine anhydrous N Acetylmuramyl tetrapeptide  (periplasm)
   Genes: mltB [PP_4805] or PP_2130 or PP_4971

32. murein L D endopeptidase murein3px3p periplasm
   H2O + two disacharide linked murein units tripeptide crosslinked tripeptide A2pm A2pm middle of chain → two linked disacharide tripeptide murein units uncrosslinked middle of chain  (periplasm)

33. murein lytic transglycosylase murein3p3p periplasm
   two linked disacharide tripeptide murein units uncrosslinked middle of chain → 2 N Acetyl D glucosamine anhydrous N Acetylmuramyl tripeptide  (periplasm)
   Genes: mltB [PP_4805] or PP_4971 or PP_2130

34. murein L D endopeptidase murein5px3p periplasm
   H2O + two disacharide linked murein units pentapeptide corsslinked tripeptide A2pm A2pm middle of chain → two linked disacharide pentapeptide and tripeptide murein units uncrosslinked middle of chain  (periplasm)